Vitamins and Cofactor Biosynthesis in Dielma fastidiosa JC13
Subsystem of EMBL GEMs Dielma fastidiosa JC13, a genome-scale metabolic model of Dielma fastidiosa JC13. It holds 5 reactions and 3 genes.
The model file names no subsystems; reactions are grouped by the subsystem or pathway that their identifiers have in BiGG, VMH, KEGG or MetaCyc, so a group may be only a fragment of its pathway.

1. Hydroxymethylpyrimidine kinase (CTP) (HMPK2)
   4-Amino-5-hydroxymethyl-2-methylpyrimidine + CTP → 4-Amino-2-methyl-5-phosphomethylpyrimidine + CDP + H+  (cytosol)
   Genes: WP_022936648.1

2. Hydroxymethylpyrimidine kinase (UTP) (HMPK3)
   4-Amino-5-hydroxymethyl-2-methylpyrimidine + UTP → 4-Amino-2-methyl-5-phosphomethylpyrimidine + H+ + UDP  (cytosol)
   Genes: WP_022936648.1

3. Hydroxymethylpyrimidine kinase (GTP) (HMPK4)
   4-Amino-5-hydroxymethyl-2-methylpyrimidine + GTP → 4-Amino-2-methyl-5-phosphomethylpyrimidine + GDP + H+  (cytosol)
   Genes: WP_022936648.1

4. 2C-methyl-D-erythritol 2,4 cyclodiphosphate dehydratase (MECDPDH4)
   2-C-methyl-D-erythritol 2,4-cyclodiphosphate + H+ + Ferredoxin (reduced form 4:2) → 1-hydroxy-2-methyl-2-(E)-butenyl 4-diphosphate + H2O + Ferredoxin (oxidized form 4:2)  (cytosol)
   Genes: WP_022939643.1

5. Phosphopantothenate-cysteine ligase (PPNCL), EC 6.3.2.5
   D-4'-Phosphopantothenate + CTP + L-Cysteine → N-((R)-4-Phosphopantothenoyl)-L-cysteine + CDP + H+ + Phosphate  (cytosol)
   Genes: WP_022936784.1